guanosine nucleotides degradation III in an organism or community that the file does not name
Subsystem of Scybalousia_sp900543675_corn_gapFilled_adapted (ParkinsonLab/Chicken_microbiome), a genome-scale metabolic model of an organism or community that the file does not name. It holds 11 reactions and 1 gene.
The model file names no subsystems; reactions are grouped by the subsystem or pathway that their identifiers have in BiGG, VMH, KEGG or MetaCyc, so a group may be only a fragment of its pathway.

1. Adenosine:phosphate alpha-D-ribosyltransferase (rxn01138_c0), EC 2.4.2.1
   Phosphate + Adenosine <=> Ribose 1-phosphate + Adenine  (cytosol)
   Genes: k141_189_1738_2427

2. Deoxyadenosine:orthophosphate ribosyltransferase (rxn01859_c0), EC 2.4.2.1
   Phosphate + Deoxyadenosine <=> Adenine + deoxyribose-1-phosphate  (cytosol)
   Genes: k141_189_1738_2427

3. Deoxyguanosine:orthophosphate ribosyltransferase (rxn01446_c0), EC 2.4.2.1
   Phosphate + Deoxyguanosine <=> Guanine + deoxyribose-1-phosphate  (cytosol)
   Genes: k141_189_1738_2427

4. guanosine:phosphate alpha-D-ribosyltransferase (rxn01548_c0), EC 2.4.2.1
   Phosphate + Guanosine <=> Ribose 1-phosphate + Guanine  (cytosol)
   Genes: k141_189_1738_2427

5. inosine:phosphate alpha-D-ribosyltransferase (rxn01358_c0), EC 2.4.2.1
   Phosphate + Inosine <=> Ribose 1-phosphate + HYXN  (cytosol)
   Genes: k141_189_1738_2427

6. Deoxyinosine:orthophosphate ribosyltransferase (rxn01985_c0), EC 2.4.2.1
   Phosphate + Deoxyinosine <=> HYXN + deoxyribose-1-phosphate  (cytosol)
   Genes: k141_189_1738_2427

7. deoxyuridine:orthophosphate 2-deoxy-D-ribosyltransferase (rxn01799_c0), EC 2.4.2.1
   Phosphate + Deoxyuridine <=> Uracil + deoxyribose-1-phosphate  (cytosol)
   Genes: k141_189_1738_2427

8. purine-nucleoside:phosphate ribosyltransferase (rxn01684_c0), EC 2.4.2.1
   Phosphate + Nebularine <=> Ribose 1-phosphate + Purine  (cytosol)
   Genes: k141_189_1738_2427

9. N-Ribosylnicotinamide:orthophosphate ribosyltransferase (rxn01646_c0), EC 2.4.2.1
   Phosphate + N-Ribosylnicotinamide => H+ + Ribose 1-phosphate + Nicotinamide  (cytosol)
   Genes: k141_189_1738_2427

10. Nicotinate D-ribonucleoside:orthophosphate ribosyltransferase (rxn01647_c0), EC 2.4.2.1
   Phosphate + Nicotinate D-ribonucleoside => H+ + Ribose 1-phosphate + Niacin  (cytosol)
   Genes: k141_189_1738_2427

11. Xanthosine:orthophosphate ribosyltransferase (rxn01649_c0), EC 2.4.2.1
   Phosphate + Xanthosine => Ribose 1-phosphate + XAN  (cytosol)
   Genes: k141_189_1738_2427